Cell wall biosynthesis in Clostridium botulinum Ba4 str 657
Subsystem of AGORA2 Clostridium botulinum Ba4 str 657, a genome-scale metabolic model of Clostridium botulinum Ba4 str 657, version 2.01. It holds 63 reactions and 40 genes.

1. dTDP-4-amino-4,6-dideoxy-D-glucose ammonia-lyase(dTDP-3-oxo-4,6-dideoxy-D-glucose-forming)
   dTDP-4-amino-4,6-dideoxy-D-galactose <-> dTDP-3-oxo-4,6-dideoxy-D-glucose + Ammonium  (cytosol)
   Genes: CLJ_RS14890 or WP_004440593.1

2. R07384
   CMP + 2 proton + Plasmenylethanolamine <-> 1-Alkenyl-2-acylglycerol + CDP-ethanolamine(1-)  (cytosol)
   Genes: CLJ_RS05955 or CLJ_RS09045 or WP_003362218.1 or WP_003358738.1

3. CDP-glycerol polyglycerophosphate glycerophosphotransferase
   N-Acetyl-beta-D-mannosaminyl-1,4-N-acetyl-D- glucosaminyldiphosphoundecaprenol + 45 CDPglycerol <-> 45 CMP + 45 proton + Prenol-45n teichoic acid  (cytosol)

4. D-alanine-polyphosphoribitol ligase
   45 D-alanine + 45 ATP + Prenol-45n teichoic acid -> 45 AMP + 45 Water + 45 Diphosphate + Prenol-45n teichoic acid-alanine substituted  (cytosol)

5. Teichoic acid D-alanine substituted export
   Peptidoglycan polymer (n-1 subunits) + Prenol-45n teichoic acid-alanine substituted <-> glycerol teichoic acid (n=45), linked, D-ala substituted + Undecaprenyl phosphate  (cytosol)

6. UDP-N-acetylglucosamine:undecaprenylphosphate N-acetylglucosamine -1-phosphate transferase, EC 2.7.8.33
   UDP-N-acetyl-alpha-D-glucosamine(2-) + Undecaprenyl phosphate -> UMP + Undecaprenyl diphospho N-acetyl-glucosamine  (cytosol)
   Genes: CLJ_RS02330

7. Minor teichoic acid synthesis (n=30)
   Water + 30 UDP-N-acetyl-D-galactosamine(2-) + 30 UDPglucose <-> minor teichoic acid (acetylgalactosamine glucose phosphate, n=30) + 30 UDP + 30 UMP  (cytosol)

8. phospho-N-acetylmuramoyl-pentapeptide-transferase (gamma-glutamate), EC 2.7.8.13
   UDP-N-acetylmuramoyl-L-alanyl-gamma-D-glutamyl-L-lysyl-D-alanyl-D-alanine + Undecaprenyl phosphate -> Undecaprenyl-diphospho-N-acetylmuramoyl-L-alanyl-gamma-D-glutamyl-L-lysyl-D-alanyl-D-alanine + UMP  (cytosol)
   Genes: CLJ_RS05955 or WP_003358738.1 or CLJ_RS09045 or WP_003362218.1

9. UDP-N-acetylglucosamine-N-acetylmuramyl-(pentapeptide)pyrophosphoryl-undecaprenol N-acetylglucosamine transferase, EC 2.4.1.227
   Undecaprenyl-diphospho-N-acetylmuramoyl-L-alanyl-gamma-D-glutamyl-L-lysyl-D-alanyl-D-alanine + UDP-N-acetyl-alpha-D-glucosamine(2-) -> proton + Undecaprenyl-diphospho-N-acetylmuramoyl-(N-acetylglucosamine)-L-alanyl-gamma-D-glutamyl-L-lysyl-D-alanyl-D-alanine + UDP  (cytosol)
   Genes: WP_003361280.1 or CLJ_RS15800

10. phospho-N-acetylmuramoyl-pentapeptide-transferase (meso-2,6-diaminopimelate), EC 2.7.8.13
   Undecaprenyl phosphate + UDP-N-acetylmuramoyl-L-alanyl-D-glutamyl-meso-2,6-diaminopimeloyl-D-alanyl-D-alanine -> Undecaprenyl-diphospho-N-acetylmuramoyl-L-alanyl-D-glutamyl-meso-2,6-diaminopimeloyl-D-alanyl-D-alanine + UMP  (cytosol)
   Genes: WP_003358738.1 or WP_003362218.1 or CLJ_RS09045 or CLJ_RS05955

11. UDP-N-acetylglucosamine-N-acetylmuramyl-(pentapeptide)pyrophosphoryl-undecaprenol N-acetylglucosamine transferase, EC 2.4.1.227
   UDP-N-acetyl-alpha-D-glucosamine(2-) + Undecaprenyl-diphospho-N-acetylmuramoyl-L-alanyl-D-glutamyl-meso-2,6-diaminopimeloyl-D-alanyl-D-alanine -> proton + Undecaprenyl-diphospho-N-acetylmuramoyl-(N-acetylglucosamine)-L-ala-D-glu-meso-2,6-diaminopimeloyl-D-ala-D-ala + UDP  (cytosol)
   Genes: WP_003361280.1 or CLJ_RS15800

12. Peptidoglycan subunit synthesis
   Peptidoglycan polymer (n-1 subunits) + proton + Undecaprenyl-diphospho-N-acetylmuramoyl-(N-acetylglucosamine)-L-ala-D-glu-meso-2,6-diaminopimeloyl-D-ala-D-ala -> Peptidoglycan polymer (n subunits) + Carbon dioxide + Undecaprenyl diphosphate  (cytosol)
   Genes: CLJ_RS12810 or CLJ_RS17530 or CLJ_RS01225

13. undecaprenyl-diphosphatase, EC 3.6.1.27
   Water + Undecaprenyl diphosphate -> proton + hydrogenphosphate + Undecaprenyl phosphate  (cytosol)
   Genes: WP_003359624.1 or WP_012720848.1 or CLJ_RS03730 or CLJ_RS03240

14. Teichoic acid glucose substituted export
   Peptidoglycan polymer (n-1 subunits) + Prenol-45n teichoic acid-glucose substituted <-> glycerol teichoic acid (n=45), linked, glucose substituted + Undecaprenyl phosphate  (cytosol)

15. Teichoic acid unsubstituted export
   Peptidoglycan polymer (n-1 subunits) + Prenol-45n teichoic acid <-> glycerol teichoic acid (n=45), linked, unsubstituted + Undecaprenyl phosphate  (cytosol)

16. Polyglycerol-phosphate alpha-glucosyltransferase
   Prenol-45n teichoic acid + 45 UDPglucose <-> 45 proton + Prenol-45n teichoic acid-glucose substituted + 45 UDP  (cytosol)
   Genes: CLJ_RS15495 or CLJ_RS17600

17. Ethanolamine ammonia-lyase, EC 4.3.1.7
   Ethanolamine -> Acetaldehyde + Ammonium  (cytosol)
   Genes: WP_003362132.1 or WP_004442138.1 or CLJ_RS13955

18. Ethanolamine phosphorylase, EC 4.99.1.-
   Ethanolamine + hydrogenphosphate -> (2-Aminoethyl)phosphonate + Hydrogen peroxide  (cytosol)
   Genes: CLJ_RS06305

19. glucosamine-1-phosphate N-acetyltransferase, EC 2.3.1.157
   Acetyl-CoA + D-Glucosamine 1-phosphate -> N-Acetyl-D-glucosamine 1-phosphate + Coenzyme A + proton  (cytosol)
   Genes: 515621.3.4006_5_4.peg

20. Hexadecanoyl(palmitoyl)-glycerol-3-phosphate O-acyltransferase
   Glycerol 3-phosphate + fa6coa,Iso-C16:0 CoA Isohexadecanoyl-CoA <-> 1-hexadecanoyl-sn-glycerol 3-phosphate + Coenzyme A  (cytosol)
   Genes: CLJ_RS14270 and CLJ_RS12815

21. isoheptadecanoyl-UDP-glucosyltransferase (monoglucosyl)
   1,2-Diisoheptadecanoyl-sn-glycerol + UDPglucose <-> proton + Monoglucosyl-1,2 diisoheptadecanoylglycerol + UDP  (cytosol)
   Genes: CLJ_RS02225

22. isoheptadecanoyl-UDP-glucosyltransferase (diglucosyl)
   Monoglucosyl-1,2 diisoheptadecanoylglycerol + UDPglucose <-> Diglucosyl-1,2 diisoheptadecanoylglycerol + proton + UDP  (cytosol)
   Genes: CLJ_RS02225

23. isopentadecanoyl-UDP-glucosyltransferase (monoglucosyl)
   1,2-Diisopentadecanoyl-sn-glycerol + UDPglucose <-> proton + Monoglucosyl-1,2 diisopentadecanoylglycerol + UDP  (cytosol)
   Genes: CLJ_RS02225

24. isopentadecanoyl-UDP-glucosyltransferase (diglucosyl)
   Monoglucosyl-1,2 diisopentadecanoylglycerol + UDPglucose <-> Diglucosyl-1,2 diisopentadecanoylglycerol + proton + UDP  (cytosol)
   Genes: CLJ_RS02225

25. isotetradecanoyl-UDP-glucosyltransferase (monoglucosyl)
   1,2-Diisotetradecanoyl-sn-glycerol + UDPglucose <-> proton + Monoglucosyl-1,2 diisotetradecanoylglycerol + UDP  (cytosol)
   Genes: CLJ_RS02225

26. isotetradecanoyl-UDP-glucosyltransferase (diglucosyl)
   Monoglucosyl-1,2 diisotetradecanoylglycerol + UDPglucose <-> Diglucosyl-1,2 diisotetradecanoylglycerol + proton + UDP  (cytosol)
   Genes: CLJ_RS02225

27. isohexadecanoyl-UDP-glucosyltransferase (monoglucosyl)
   1,2-Diisohexadecanoyl-sn-glycerol + UDPglucose <-> proton + Monoglucosyl-1,2 diisohexadecanoylglycerol + UDP  (cytosol)
   Genes: CLJ_RS02225

28. isohexadecanoyl-UDP-glucosyltransferase (diglucosyl)
   Monoglucosyl-1,2 diisohexadecanoylglycerol + UDPglucose <-> Diglucosyl-1,2 diisohexadecanoylglycerol + proton + UDP  (cytosol)
   Genes: CLJ_RS02225

29. Myristoyl-UDP-glucosyltransferase monoglucosyl
   1,2-Diacyl-sn-glycerol (ditetradecanoyl, n-C14:0) + UDPglucose <-> proton + Monoglucosyl-1,2 dimyristoylglycerol + UDP  (cytosol)
   Genes: CLJ_RS02225

30. Myristoyl-UDP-glucosyltransferase diglucosyl
   Monoglucosyl-1,2 dimyristoylglycerol + UDPglucose <-> Diglucosyl-1,2 dimyristoylglycerol + proton + UDP  (cytosol)
   Genes: CLJ_RS02225

31. phosphoglucosamine mutase, EC 5.4.2.10
   D-Glucosamine 1-phosphate <-> D-Glucosamine 6-phosphate  (cytosol)
   Genes: 515621.3.3567_3.peg or 515621.3.3879_3.peg

32. Palmitoyl-UDP-glucosyltransferase monoglucosyl
   1,2-Diacyl-sn-glycerol (dihexadecanoyl, n-C16:0) + UDPglucose <-> proton + Monoglucosyl-1,2 dipalmitoylglycerol + UDP  (cytosol)
   Genes: CLJ_RS02225

33. Palmitoyl-UDP-glucosyltransferase diglucosyl
   Monoglucosyl-1,2 dipalmitoylglycerol + UDPglucose <-> Diglucosyl-1,2 dipalmitoylglycerol + proton + UDP  (cytosol)
   Genes: CLJ_RS02225

34. Stearoyl-glycerol-3-phosphate O-acyltransferase
   Glycerol 3-phosphate + Stearoyl-CoA (n-C18:0CoA) -> 1-octadecanoyl-sn-glycerol 3-phosphate + Coenzyme A  (cytosol)
   Genes: CLJ_RS14270 and CLJ_RS12815

35. Stearoyl-UDP-glucosyltransferase monoglucosyl
   1,2-Diacyl-sn-glycerol (dioctadecanoyl, n-C18:0) + UDPglucose -> proton + Monoglucosyl-1,2 distearoylglycerol + UDP  (cytosol)
   Genes: CLJ_RS02225

36. Stearoyl-UDP-glucosyltransferase diglucosyl
   Monoglucosyl-1,2 distearoylglycerol + UDPglucose -> Diglucosyl-1,2 distearoylglycerol + proton + UDP  (cytosol)
   Genes: CLJ_RS02225

37. Tetradecanoyl-CoA(myristoyl)-glycerol-3-phosphate O-acyltransferase
   Glycerol 3-phosphate + Tetradecanoyl-CoA (n-C14:0CoA) <-> 1-tetradecanoyl-sn-glycerol 3-phosphate + Coenzyme A  (cytosol)
   Genes: CLJ_RS12815 and CLJ_RS14270

38. Myristoyl-lipoteichoic acid synthesis n=24 linked glucose substituted
   Myristoyllipoteichoic acid (n=24), linked, unsubstituted + 24 UDPglucose <-> 24 proton + Myristoyllipoteichoic acid (n=24), linked, glucose substituted + 24 UDP  (cytosol)
   Genes: CLJ_RS15495 or CLJ_RS17600

39. Palmitoyl-lipoteichoic acid synthesis n=24 linked glucose substituted
   Palmitoyllipoteichoic acid (n=24), linked, unsubstituted + 24 UDPglucose <-> 24 proton + Palmitoyllipoteichoic acid (n=24), linked, glucose substituted + 24 UDP  (cytosol)
   Genes: CLJ_RS17600 or CLJ_RS15495

40. Stearoyl-lipoteichoic acsd synthesis n=24 linked glucose substituted
   Stearoyllipoteichoic acid (n=24), linked, unsubstituted + 24 UDPglucose <-> 24 proton + Stearoyllipoteichoic acid (n=24), linked, glucose substituted + 24 UDP  (cytosol)
   Genes: CLJ_RS15495 or CLJ_RS17600

41. Anteisopentadecanoyl-lipoteichoic acid synthesis n=24 linked glucose substituted
   Anteisopentadecanoyllipoteichoic acid (n=24), linked, unsubstituted + 24 UDPglucose <-> Anteisopentadecanoyllipoteichoic acid (n=24), linked, glucose substituted + 24 proton + 24 UDP  (cytosol)
   Genes: CLJ_RS17600 or CLJ_RS15495

42. Anteisoheptadecanoyl-lipoteichoic acid synthesis n=24 linked glucose substituted
   Anteisoheptadecanoyllipoteichoic acid (n=24), linked, unsubstituted + 24 UDPglucose <-> Anteisoheptadecanoyllipoteichoic acid (n=24), linked, glucose substituted + 24 proton + 24 UDP  (cytosol)
   Genes: CLJ_RS17600 or CLJ_RS15495

43. Isotetradecanoyl-lipoteichoic acid synthesis n=24 linked glucose substituted
   Isotetradecanoyllipoteichoic acid (n=24), linked, unsubstituted + 24 UDPglucose <-> 24 proton + Isotetradecanoyllipoteichoic acid (n=24), linked, glucose substituted + 24 UDP  (cytosol)
   Genes: CLJ_RS17600 or CLJ_RS15495

44. Isopentadecanoyl-lipoteichoic acid synthesis n=24 linked glucose substituted
   Isopentadecanoyllipoteichoic acid (n=24), linked, unsubstituted + 24 UDPglucose <-> 24 proton + Isopentadecanoyllipoteichoic acid (n=24), linked, glucose substituted + 24 UDP  (cytosol)
   Genes: CLJ_RS15495 or CLJ_RS17600

45. Isohexadecanoyl-lipoteichoic acid synthesis n=24 linked glucose substituted
   Isohexadecanoyllipoteichoic acid (n=24), linked, unsubstituted + 24 UDPglucose <-> 24 proton + Isohexadecanoyllipoteichoic acid (n=24), linked, glucose substituted + 24 UDP  (cytosol)
   Genes: CLJ_RS17600 or CLJ_RS15495

46. Isoheptadecanoyl-lipoteichoic acid synthesis n=24 linked glucose substituted
   Isoheptadecanoyllipoteichoic acid (n=24), linked, unsubstituted + 24 UDPglucose <-> 24 proton + Isoheptadecanoyllipoteichoic acid (n=24), linked, glucose substituted + 24 UDP  (cytosol)
   Genes: CLJ_RS17600 or CLJ_RS15495

47. myristoyl-lipoteichoic acid synthesis (n=24), linked, N-acetylglucosamine substituted, EC 2.7.8.-
   Myristoyllipoteichoic acid (n=24), linked, unsubstituted + 24 UDP-N-acetyl-alpha-D-glucosamine(2-) <-> 24 proton + Myristoyllipoteichoic acid (n=24), linked, N-acetyl-D-glucosamine + 24 UDP  (cytosol)
   Genes: CLJ_RS02330

48. palmitoyl-lipoteichoic acid synthesis (n=24), linked, N-acetylglucosamine substituted, EC 2.7.8.-
   Palmitoyllipoteichoic acid (n=24), linked, unsubstituted + 24 UDP-N-acetyl-alpha-D-glucosamine(2-) <-> 24 proton + Palmitoyllipoteichoic acid (n=24), linked, N-acetyl-D-glucosamine + 24 UDP  (cytosol)
   Genes: CLJ_RS02330

49. stearoyl-lipoteichoic acid synthesis (n=24), linked, N-acetylglucosamine substituted, EC 2.7.8.-
   Stearoyllipoteichoic acid (n=24), linked, unsubstituted + 24 UDP-N-acetyl-alpha-D-glucosamine(2-) <-> 24 proton + Stearoyllipoteichoic acid (n=24), linked, N-acetyl-D-glucosamine + 24 UDP  (cytosol)
   Genes: CLJ_RS02330

50. anteisopentadecanoyl-lipoteichoic acid synthesis (n=24), linked, N-acetylglucosamine substituted, EC 2.7.8.-
   Anteisopentadecanoyllipoteichoic acid (n=24), linked, unsubstituted + 24 UDP-N-acetyl-alpha-D-glucosamine(2-) <-> Anteisopentadecanoyllipoteichoic acid (n=24), linked, N-acetyl-D-glucosamine + 24 proton + 24 UDP  (cytosol)
   Genes: CLJ_RS02330

51. anteisoheptadecanoyl-lipoteichoic acid synthesis (n=24), linked, N-acetylglucosamine substituted, EC 2.7.8.-
   Anteisoheptadecanoyllipoteichoic acid (n=24), linked, unsubstituted + 24 UDP-N-acetyl-alpha-D-glucosamine(2-) <-> Anteisoheptadecanoyllipoteichoic acid (n=24), linked, N-acetyl-D-glucosamine + 24 proton + 24 UDP  (cytosol)
   Genes: CLJ_RS02330

52. isotetradecanoyl-lipoteichoic acid synthesis (n=24), linked, N-acetylglucosamine substituted, EC 2.7.8.-
   Isotetradecanoyllipoteichoic acid (n=24), linked, unsubstituted + 24 UDP-N-acetyl-alpha-D-glucosamine(2-) <-> 24 proton + Isotetradecanoyllipoteichoic acid (n=24), linked, N-acetyl-D-glucosamine + 24 UDP  (cytosol)
   Genes: CLJ_RS02330

53. isopentadecanoyl-lipoteichoic acid synthesis (n=24), linked, N-acetylglucosamine substituted, EC 2.7.8.-
   Isopentadecanoyllipoteichoic acid (n=24), linked, unsubstituted + 24 UDP-N-acetyl-alpha-D-glucosamine(2-) <-> 24 proton + Isopentadecanoyllipoteichoic acid (n=24), linked, N-acetyl-D-glucosamine + 24 UDP  (cytosol)
   Genes: CLJ_RS02330

54. isohexadecanoyl-lipoteichoic acid synthesis (n=24), linked, N-acetylglucosamine substituted, EC 2.7.8.-
   Isohexadecanoyllipoteichoic acid (n=24), linked, unsubstituted + 24 UDP-N-acetyl-alpha-D-glucosamine(2-) <-> 24 proton + Isohexadecanoyllipoteichoic acid (n=24), linked, N-acetyl-D-glucosamine + 24 UDP  (cytosol)
   Genes: CLJ_RS02330

55. isoheptadecanoyl-lipoteichoic acid synthesis (n=24), linked, N-acetylglucosamine substituted, EC 2.7.8.-
   Isoheptadecanoyllipoteichoic acid (n=24), linked, unsubstituted + 24 UDP-N-acetyl-alpha-D-glucosamine(2-) <-> 24 proton + Isoheptadecanoyllipoteichoic acid (n=24), linked, N-acetyl-D-glucosamine + 24 UDP  (cytosol)
   Genes: CLJ_RS02330

56. UDP-N-acetylenolpyruvoylglucosamine reductase, EC 1.1.1.158
   proton + Nicotinamide adenine dinucleotide phosphate - reduced + UDP-N-acetyl-3-O-(1-carboxyvinyl)-D-glucosamine -> Nicotinamide adenine dinucleotide phosphate + UDP-N-acetylmuramate  (cytosol)
   Genes: CLJ_RS19190 or WP_003360287.1

57. UDP-N-acetylmuramoyl-L-alanine synthetase, EC 6.3.2.8
   L-alanine + ATP + UDP-N-acetylmuramate -> ADP + proton + hydrogenphosphate + UDP-N-acetylmuramoyl-L-alanine  (cytosol)
   Genes: CLJ_RS20160 or CLJ_RS17935

58. UDP-N-acetylmuramoyl-L-alanyl-D-glutamate synthetase, EC 6.3.2.9
   ATP + D-Glutamate + UDP-N-acetylmuramoyl-L-alanine -> ADP + proton + hydrogenphosphate + UDP-N-acetylmuramoyl-L-alanyl-D-glutamate  (cytosol)
   Genes: WP_012720612.1 or CLJ_RS19965

59. UDP-N-acetylmuramoyl-L-alanyl-D-glutamate:L-lysine ligase
   ATP + L-lysine + UDP-N-acetylmuramoyl-L-alanyl-D-glutamate <-> ADP + proton + hydrogenphosphate + UDP-N-acetylmuramoyl-L-alanyl-alpha-D-glutamyl-L-lysine  (cytosol)
   Genes: WP_012720451.1 or CLJ_RS15050

60. UDP-N-acetylmuramoyl-L-alanyl-D-glutamyl-meso-2,6-diaminopimelate synthetase, EC 6.3.2.13
   meso-2,6-Diaminoheptanedioate + ATP + UDP-N-acetylmuramoyl-L-alanyl-D-glutamate -> ADP + proton + hydrogenphosphate + UDP-N-acetylmuramoyl-L-alanyl-D-gamma-glutamyl-meso-2,6-diaminopimelate  (cytosol)
   Genes: CLJ_RS09035

61. UDP-N-acetylmuramoyl-L-alanyl-D-glutamyl-meso-2,6-diaminopimeloyl-D-alanyl-D-alanine synthetase, EC 6.3.2.15
   D-Alanyl-D-alanine + ATP + UDP-N-acetylmuramoyl-L-alanyl-D-gamma-glutamyl-meso-2,6-diaminopimelate -> ADP + proton + hydrogenphosphate + UDP-N-acetylmuramoyl-L-alanyl-D-glutamyl-meso-2,6-diaminopimeloyl-D-alanyl-D-alanine  (cytosol)

62. Undecaprenyl diphosphate synthase, EC 2.5.1.31
   Farnesyl diphosphate + 8 Isopentenyl diphosphate -> 8 Diphosphate + Undecaprenyl diphosphate  (cytosol)
   Genes: CLJ_RS08435 or CLJ_RS14135

63. URFGTT, EC 2.1.1.-
   2-Octaprenyl-6-methoxy-1,4-benzoquinone + S-Adenosyl-L-methionine -> 2-Octaprenyl-3-methyl-6-methoxy-1,4-benzoquinone + S-Adenosyl-L-homocysteine + proton  (cytosol)
   Genes: 515621.3.1050_13.peg